Peptide metabolism in Acinetobacter baumannii AB4A3
Subsystem of AGORA2 Acinetobacter baumannii AB4A3, a genome-scale metabolic model of Acinetobacter baumannii AB4A3, version 2.01. It holds 18 reactions and 6 genes.

1. Hydrolysis of L-alanyl-L-aspartate, EC 3.4.11.23
   L-alanyl-L-aspartate + H2O <-> L-alanine + L-aspartate  (cytosol)
   Genes: (B821_RS0112455 or B821_RS0113470) or B821_RS0108315 or (B821_RS0103690 or B821_RS0115730) or B821_RS0109300

2. Hydrolysis of L-alanyl-L-glutamine, EC 3.4.11.23
   L-alanyl-L-glutamine + H2O <-> L-alanine + L-glutamine  (cytosol)
   Genes: (B821_RS0113470 or B821_RS0112455) or B821_RS0108315 or (B821_RS0103690 or B821_RS0115730) or B821_RS0109300

3. Hydrolysis of L-alanyl-L-glutamate, EC 3.4.11.23
   L-alanyl-L-glutamate + H2O <-> L-alanine + L-glutamate  (cytosol)
   Genes: (B821_RS0113470 or B821_RS0112455) or B821_RS0108315 or (B821_RS0103690 or B821_RS0115730) or B821_RS0109300

4. Hydrolysis of L-alanylglycine, EC 3.4.11.23
   L-alanylglycine + H2O <-> L-alanine + Glycine  (cytosol)
   Genes: (B821_RS0112455 or B821_RS0113470) or B821_RS0108315 or (B821_RS0115730 or B821_RS0103690) or B821_RS0109300

5. Hydrolysis of L-alanyl-L-histidine, EC 3.4.11.23
   L-alanyl-L-histidine + H2O <-> L-alanine + L-histidine  (cytosol)
   Genes: (B821_RS0112455 or B821_RS0113470) or B821_RS0108315 or (B821_RS0115730 or B821_RS0103690) or B821_RS0109300

6. Hydrolysis of L-alanyl-L-leucine, EC 3.4.11.23
   L-alanyl-L-leucine + H2O <-> L-alanine + L-leucine  (cytosol)
   Genes: (B821_RS0112455 or B821_RS0113470) or B821_RS0108315 or (B821_RS0103690 or B821_RS0115730) or B821_RS0109300

7. Hydrolysis of L-alanyl-L-threonine, EC 3.4.11.23
   L-alanyl-L-threonine + H2O <-> L-alanine + L-threonine  (cytosol)
   Genes: (B821_RS0112455 or B821_RS0113470) or B821_RS0108315 or (B821_RS0115730 or B821_RS0103690) or B821_RS0109300

8. Hydrolysis of L-methionyl-L-alanine, EC 3.4.11.23
   H2O + L-methionyl-L-alanine <-> L-alanine + L-methionine  (cytosol)
   Genes: (B821_RS0113470 or B821_RS0112455) or B821_RS0108315 or (B821_RS0103690 or B821_RS0115730) or B821_RS0109300

9. Hydrolysis of Glycyl-L-methionine, EC 3.4.11.23
   Glycyl-L-methionine + H2O <-> Glycine + L-methionine  (cytosol)
   Genes: (B821_RS0112455 or B821_RS0113470) or B821_RS0108315 or (B821_RS0115730 or B821_RS0103690) or B821_RS0109300

10. Hydrolysis of Glycyl-L-asparagine, EC 3.4.11.23
   Glycyl-L-asparagine + H2O <-> L-asparagine + Glycine  (cytosol)
   Genes: (B821_RS0113470 or B821_RS0112455) or B821_RS0108315 or (B821_RS0103690 or B821_RS0115730) or B821_RS0109300

11. Hydrolysis of Glycyl-L-aspartate, EC 3.4.11.23
   Glycyl-L-aspartate + H2O <-> L-aspartate + Glycine  (cytosol)
   Genes: (B821_RS0112455 or B821_RS0113470) or B821_RS0108315 or (B821_RS0115730 or B821_RS0103690) or B821_RS0109300

12. Hydrolysis of Glycyl-L-glutamine, EC 3.4.11.23
   Glycyl-L-glutamine + H2O <-> L-glutamine + Glycine  (cytosol)
   Genes: (B821_RS0113470 or B821_RS0112455) or B821_RS0108315 or (B821_RS0103690 or B821_RS0115730) or B821_RS0109300

13. Hydrolysis of Glycyl-L-glutamate, EC 3.4.11.23
   Glycyl-L-glutamate + H2O <-> L-glutamate + Glycine  (cytosol)
   Genes: (B821_RS0112455 or B821_RS0113470) or B821_RS0108315 or (B821_RS0115730 or B821_RS0103690) or B821_RS0109300

14. Hydrolysis of Glycylleucine, EC 3.4.11.2
   Glycylleucine + H2O <-> Glycine + L-leucine  (cytosol)
   Genes: (B821_RS0113470 or B821_RS0112455) or B821_RS0108315 or (B821_RS0103690 or B821_RS0115730) or B821_RS0109300

15. Hydrolysis of Glycylphenylalanine, EC 3.4.11.2
   Glycylphenylalanine + H2O <-> Glycine + L-phenylalanine  (cytosol)
   Genes: (B821_RS0112455 or B821_RS0113470) or B821_RS0108315 or (B821_RS0115730 or B821_RS0103690) or B821_RS0109300

16. Hydrolysis of Prolylglycine, EC 3.4.13.18
   Glycylproline + H2O <-> Glycine + L-proline  (cytosol)
   Genes: (B821_RS0112455 or B821_RS0113470) or B821_RS0108315 or (B821_RS0103690 or B821_RS0115730) or B821_RS0109300

17. Hydrolysis of Glycyl-L-tyrosine, EC 3.4.11.23
   Glycyl-L-tyrosine + H2O <-> Glycine + L-tyrosine  (cytosol)
   Genes: (B821_RS0112455 or B821_RS0113470) or B821_RS0108315 or (B821_RS0115730 or B821_RS0103690) or B821_RS0109300

18. Gly-Cys aminopeptidase
   Gly-Cys + H2O -> L-cysteine + Glycine  (cytosol)
   Genes: (B821_RS0113470 or B821_RS0112455) or B821_RS0108315 or (B821_RS0115730 or B821_RS0103690) or B821_RS0109300